One subsystem of AGORA2 Salmonella enterica subsp enterica serovar Agona str 26 F 98, a genome-scale metabolic model of Salmonella enterica subsp enterica serovar Agona str 26 F 98, version 2.01: 226 reactions and 110 genes.

reaction | equation | compartment | EC | gene rule | PMID
Demand for ATP, Cytosolic | ATP + Water => ADP + proton + hydrogenphosphate | cytosol | - | - | -
DNA replication | => DNA replication | cytosol | - | SA26_RS10355 and unknown genes and (WP_006911208.1 or SA26_RS15045) and SA26_RS13320 and SA26_RS13910 and unknown gene and SA26_RS14655 and (WP_000918865.1 or SA26_RS21315) and unknown genes and SA26_RS26125 and SA26_RS09940 and (WP_000072046.1 or SA26_RS26135) and SA26_RS20110 and SA26_RS28445 and SA26_RS18780 and SA26_RS26925 and SA26_RS12040 and SA26_RS28410 and (SA26_RS26120 or WP_000059093.1) and unknown genes | -
Protein biosynthesis | => Protein biosynthesis | cytosol | - | (SA26_RS27690 or WP_001285165.1) and SA26_RS27100 and SA26_RS20815 and SA26_RS16680 and SA26_RS27785 and SA26_RS09345 and SA26_RS23845 and unknown gene and SA26_RS08670 and SA26_RS18245 and SA26_RS27755 and SA26_RS25760 and SA26_RS17005 and SA26_RS23885 and SA26_RS23835 and SA26_RS10985 and SA26_RS15665 and unknown gene and SA26_RS15675 and SA26_RS25750 and SA26_RS11005 and SA26_RS09865 and SA26_RS27750 and unknown gene and SA26_RS19360 and SA26_RS27795 and (SA26_RS26285 or SA26_RS23270) and SA26_RS27765 and SA26_RS05015 and SA26_RS14665 and SA26_RS27770 and SA26_RS20820 and SA26_RS07815 and SA26_RS08665 and SA26_RS08055 and SA26_RS10990 and SA26_RS27840 and SA26_RS24740 and SA26_RS27295 and SA26_RS27740 and SA26_RS27845 and SA26_RS09965 and SA26_RS09385 and SA26_RS27760 and SA26_RS07620 and SA26_RS27835 and SA26_RS27085 and (SA26_RS12045 or SA26_RS22660) and SA26_RS27775 and SA26_RS27815 and SA26_RS27825 and SA26_RS21320 and SA26_RS11000 and SA26_RS04695 and SA26_RS27805 and SA26_RS27780 and SA26_RS15260 and SA26_RS15660 and (SA26_RS07205 or SA26_RS22665) and unknown gene and SA26_RS10995 and SA26_RS27830 and SA26_RS27800 and SA26_RS14170 and SA26_RS26300 and SA26_RS27735 and SA26_RS27730 and SA26_RS25755 and SA26_RS27810 and SA26_RS07820 and SA26_RS27790 and SA26_RS27720 and SA26_RS27820 and SA26_RS07615 and SA26_RS27850 and SA26_RS26115 and SA26_RS19355 | -
RNA transcription | => RNA transcription | cytosol | - | SA26_RS27095 and SA26_RS25770 and unknown gene and SA26_RS25765 and unknown gene and SA26_RS21345 and SA26_RS24050 and (SA26_RS07545 or WP_001031038.1) and (SA26_RS26110 or WP_000239725.1) and SA26_RS27725 and (WP_001120159.1 or SA26_RS21310) and SA26_RS04810 and unknown gene | -
Boundary reactions, cytosol, leaves the system: 4-Hydroxy-benzyl alcohol; 5-deoxyribose; 5-Methylthio-D-ribose; S-Adenosyl-4-methylthio-2-oxobutanoate; Hydroquinone; Sodium; Biotin; 5-Deoxyadenosine; [ThiS protein].
Boundary reactions, cytosol, both ways: 4,5-dihydroxy-2,3-pentanedione; Produced biomass; Peptidoglycan polymer (n-1 subunits); 5,6-Dimethylbenzimidazole; Sulfur; Thiocarboxy-[ThiS protein].
Boundary reactions, extracellular space, both ways: (S)-propane-1,2-diol; 1,5-Diaminopentane; 2-Dehydro-3-deoxy-D-gluconate; 2-Demethylmenaquinone 8; (3,4-dihydroxyphenyl)acetate; L-dopa; 3-Hydroxyphenylacetate; 4-Aminobutanoate; 5-Aminosalicylic Acid (Mesalamine); 5-Fluorouracil; 7-Aminoclonazepam; chenodeoxycholate; Acetate; N-Acetyl-5-Aminosalicylic Acid; Acetaldehyde; N-acetyl-D-glucosamine; N-Acetylisoniazid; N-acetylneuraminate; Adenine; Adenosine; Adenosylcobalamin; 2-Oxoglutarate; D-alanine; L-alanine; L-alanyl-L-aspartate; L-alanyl-L-glutamine; L-alanyl-L-glutamate; L-alanylglycine; L-alanyl-L-histidine; L-alanyl-L-leucine; L-alanyl-L-threonine; Allantoin; 7-Amino Nitrozepam; L-arabinose; Arabinotriose; Arbutin; L-arginine; L-aspartate; benzoate; Benzamide; calcium(2+); Cob(I)alamin; Cob(II)alamin; Cadmium; L-cysteinylglycine; Chloramphenicol; Cholate; Citrate; Chloride; Carbon dioxide; Co2+; L-Carnitine; cytosine; crotonobetaine; Cu2+; L-cysteine; Cytidine; Clonazepam; 2-deoxyadenosine; deoxycholic acid; Deoxycytidine; Gemcitabine; 2,2-Difluorodeoxyuridine; glycochenodeoxycholate; Deoxyguanosine; Deoxyinosine; Dimethyl sulfide; Dimethyl sulfoxide; Dopamine; 2-deoxy-D-ribose; Deoxyuridine; Ethanolamine; Ethanol; 5-Fluorocytosine; Fe2+; Fe3+; Ferrichrome; Formate; D-Fructose; L-Fucose 1-phosphate; L-fucose; Fumarate; D-Glucose 6-phosphate; D-Galactose; D-Galactarate; galactitol; D-Galacturonate; D-Glucosamine; gamma-butyrobetaine; glycolaldehyde; glycocholate; D-glucose; D-gluconate; D-glucarate(2-); D-glucuronate; L-glutamine; L-glutamate; Glycine; Glycyl-L-asparagine; Glycyl-L-aspartate; glycine betaine; Glycerol; Glycerol 3-phosphate; Gly-Cys; Glycyl-L-glutamine; Glycyl-L-glutamate; Glycylleucine; Glycyl-L-methionine; Glycylphenylalanine; Glycylproline; Glycyl-L-tyrosine; Guanosine; proton; Water; Hydrogen sulfide; Hexadecanoate (n-C16:0); Hg2+; L-histidine; Hypoxanthine; L-Idonate; L-isoleucine; myo-inositol; Inosine; Isoniazid; potassium; D-lactate; L-lactate; L-leucine; L-lysine; L-malate; Maltose; Maltohexaose; maltotriose; D-Mannose; D-Mannose 6-phosphate; mannotriose (beta-1,4); Melibiose; methanol; D-Methionine; L-methionine; L-methionyl-L-alanine; L-methionine-R-sulfoxide; L-Methionine Sulfoxide; magnesium; Mn2+; D-Mannitol; Menaquinone 8; Sodium; Nitrosochloramphenicol; Ammonium.
Boundary reactions, extracellular space, both ways: nickel; NMN; Nitrite; Nitrate; Nitrazepam, Benzalin, Neozepam; O2; Oxaloacetate; octadecanoate (n-C18:0); Ornithine; oxalate(2-); Lead; p-Cresol; L-phenylalanine; Protoheme; hydrogenphosphate; Pimelate; (R)-Pantothenate; Propionate; Diphosphate; Phenylpropanoate; L-proline; Putrescine; Pyruvate; D-ribose; L-Rhamnose; Salicin; D-glucitol; selenate; selenite; D-serine; L-serine; Siroheme; sulfate; Spermidine; Succinate; Sucrose; Taurine; taurocholate; taurochenodeoxycholate; Taurodeoxycholic acid; Thiamin; L-threonine; Thymidine; trimethylamine; Trimethylamine N-oxide; Trehalose; L-tryptophan; thiosulfate(2-); tetradecanoate (n-C14:0); L-tyrosine; uracil; Uridine; L-valine; Xanthine; xanthosine; aldehydo-D-xylose; Zinc.

Genes: SA26_RS10355, WP_006911208.1, SA26_RS15045, SA26_RS13320, SA26_RS13910, SA26_RS14655, WP_000918865.1, SA26_RS21315, SA26_RS26125, SA26_RS09940, WP_000072046.1, SA26_RS26135, SA26_RS20110, SA26_RS28445, SA26_RS18780, SA26_RS26925, SA26_RS12040, SA26_RS28410, SA26_RS26120, WP_000059093.1, SA26_RS27690, WP_001285165.1, SA26_RS27100, SA26_RS20815, SA26_RS16680, SA26_RS27785, SA26_RS09345, SA26_RS23845, SA26_RS08670, SA26_RS18245, SA26_RS27755, SA26_RS25760, SA26_RS17005, SA26_RS23885, SA26_RS23835, SA26_RS10985, SA26_RS15665, SA26_RS15675, SA26_RS25750, SA26_RS11005, SA26_RS09865, SA26_RS27750, SA26_RS19360, SA26_RS27795, SA26_RS26285, SA26_RS23270, SA26_RS27765, SA26_RS05015, SA26_RS14665, SA26_RS27770, SA26_RS20820, SA26_RS07815, SA26_RS08665, SA26_RS08055, SA26_RS10990, SA26_RS27840, SA26_RS24740, SA26_RS27295, SA26_RS27740, SA26_RS27845, SA26_RS09965, SA26_RS09385, SA26_RS27760, SA26_RS07620, SA26_RS27835, SA26_RS27085, SA26_RS12045, SA26_RS22660, SA26_RS27775, SA26_RS27815, SA26_RS27825, SA26_RS21320, SA26_RS11000, SA26_RS04695, SA26_RS27805, SA26_RS27780, SA26_RS15260, SA26_RS15660, SA26_RS07205, SA26_RS22665, SA26_RS10995, SA26_RS27830, SA26_RS27800, SA26_RS14170, SA26_RS26300, SA26_RS27735, SA26_RS27730, SA26_RS25755, SA26_RS27810, SA26_RS07820, SA26_RS27790, SA26_RS27720, SA26_RS27820, SA26_RS07615, SA26_RS27850, SA26_RS26115, SA26_RS19355, SA26_RS27095, SA26_RS25770, SA26_RS25765, SA26_RS21345, SA26_RS24050, SA26_RS07545, WP_001031038.1, SA26_RS26110, WP_000239725.1, SA26_RS27725, WP_001120159.1, SA26_RS21310, SA26_RS04810

Subsystem: Exchange/demand reaction